546275.3 (emmamglass/ProbioticsAndWomensHealth): Limonene and pinene degradation
Organism: Fusobacterium periodonticum ATCC 33693
7 reactions and 4 genes.
The model file names no subsystems; reactions are grouped by the subsystem or pathway that their identifiers have in BiGG, VMH, KEGG or MetaCyc, so a group may be only a fragment of its pathway.
Gene identifiers with a prefix, such as mmar:MODMU_2453, appear to be sequence matches in KEGG and can belong to other species.

1. limonene,NADPH:oxygen oxidoreductase, EC 1.14.13.107
   NADPH + (+)-Limonene + O2 + H+ -> NADP + Limonene oxide + H2O  (cytosol)
   Genes: mmar:MODMU_2453

2. (S)-limonene,NADH:oxygen oxidoreductase, EC 1.14.13.107
   Limonene + NADH + O2 + H+ -> (4S)-Limonene-1,2-epoxide + H2O + NAD  (cytosol)
   Genes: mmar:MODMU_2453

3. Limonene 1,2-Monooxygenase, EC 1.14.13.107
   NADH + O2 + H+ + (+)-Limonene -> H2O + NAD + Limonene oxide  (cytosol)
   Genes: mmar:MODMU_2453

4. (S)-limonene,NADPH:oxygen oxidoreductase, EC 1.14.13.107
   NADPH + O2 + H+ + Limonene -> H2O + NADP + (4S)-Limonene-1,2-epoxide  (cytosol)
   Genes: mmar:MODMU_2453

5. Perillyl-alcohol:NAD+ oxidoreductase, EC 1.1.1.144
   Perillyl alcohol + NAD <-> Perillaldehyde + NADH + H+  (cytosol)
   Genes: ag:AAC25032

6. Aldehyde:NAD+ oxidoreductase, EC 1.2.1.3
   H2O + NAD + Perillaldehyde <-> Perillic acid + NADH + 2 H+  (cytosol)
   Genes: fpei:C4N17_12150

7. 4-isopropenyl-7-methyloxepan-2-one lactonohydrolase, EC 3.1.1.83
   (4S,7R)-4-Isopropenyl-7-methyl-2-oxo-oxepanone + H2O -> (3S)-6-Hydroxy-3-isopropenyl-heptanoate + H+  (cytosol)
   Genes: lmoi:VV02_16325